Model Exported from COBRA Toolbox (duartetorreserick/Genome-scale_metabolic_reconstruction): L-histidine biosynthesis
Organism: an organism or community that the file does not name
10 reactions and 10 genes.
The model file names no subsystems; reactions are grouped by the subsystem or pathway that their identifiers have in BiGG, VMH, KEGG or MetaCyc, so a group may be only a fragment of its pathway.

- H2O + L-histidinol phosphate -> phosphate + histidinol in the cytosol. L-Histidinol-phosphate phosphohydrolase (EC 3.1.3.15), encoded by G_PHVUL.009G005100.
- NAD+ + histidinol <-> H+ + NADH + histidinal in the cytosol. L-Histidinol:NAD+ oxidoreductase, encoded by G_PHVUL.006G126900 or G_PHVUL.002G198300.
- H2O + NAD+ + histidinal -> 2 H+ + NADH + L-histidine in the cytosol. L-Histidinal:NAD+ oxidoreductase, encoded by G_PHVUL.006G126900 or G_PHVUL.002G198300.
- H+ + ATP + 5-phospho-alpha-D-ribose 1-diphosphate -> diphosphate + 1-(5-phospho-beta-D-ribosyl)-ATP in the cytosol. 1-(5-Phospho-D-ribosyl)-ATP:pyrophosphate phosphoribosyl-transferase (EC 2.4.2.17), encoded by G_PHVUL.006G218100.
- H2O + 1-(5-phospho-beta-D-ribosyl)-ATP -> 2 H+ + diphosphate + 1-(5-phospho-beta-D-ribosyl)-AMP in the cytosol. Phosphoribosyl-ATP pyrophosphohydrolase (EC 3.6.1.31), encoded by G_PHVUL.001G082700.
- H2O + 1-(5-phospho-beta-D-ribosyl)-AMP -> 1-(5-phospho-beta-D-ribosyl)-5-[(5-phosphoribosylamino)methylideneamino]imidazole-4-carboxamide in the cytosol. 1-(5-phospho-D-ribosyl)-AMP 1,6-hydrolase (EC 3.5.4.19), encoded by G_PHVUL.001G082700.
- 1-(5-phospho-beta-D-ribosyl)-5-[(5-phosphoribosylamino)methylideneamino]imidazole-4-carboxamide -> phosphoribulosylformimino-AICAR-phosphate in the cytosol. N-(5'-Phospho-D-ribosylformimino)-5-amino-1- (EC 5.3.1.16), encoded by G_PHVUL.009G260700.
- phosphoribulosylformimino-AICAR-phosphate + L-glutamine -> H+ + L-glutamate + 5-amino-1-(5-phospho-D-ribosyl)imidazole-4-carboxamide + D-erythro-imidazole-glycerol-phosphate in the cytosol. Imidazole-glycerol-3-phosphate synthase (EC 4.3.2.10), encoded by G_PHVUL.006G046400.
- D-erythro-imidazole-glycerol-phosphate -> H2O + imidazole acetol-phosphate in the cytosol. D-erythro-1-(Imidazol-4-yl)glycerol 3-phosphate hydro-lyase (EC 4.2.1.19), encoded by G_PHVUL.007G275100 or G_PHVUL.007G057200.
- 2-oxoglutarate + L-histidinol phosphate <-> L-glutamate + imidazole acetol-phosphate in the cytosol. 5-Amino-2-oxopentanoate:2-oxoglutarate aminotransferase (EC 2.6.1.9), encoded by G_PHVUL.004G083900.

Genes: G_PHVUL.009G005100, G_PHVUL.006G126900, G_PHVUL.002G198300, G_PHVUL.006G218100, G_PHVUL.009G260700, G_PHVUL.006G046400, G_PHVUL.001G082700, G_PHVUL.004G083900, G_PHVUL.007G275100, G_PHVUL.007G057200